Flagellar assembly - Chlamydia trachomatis L2b/LST
KEGG pathway ctrl02040
Organism: Chlamydia trachomatis L2b/LST (Prokaryotes > Bacteria > Chlamydiota > Chlamydia)
Genes are placed on KEGG's reference pathway by orthology. The organism may not use every step.
Class: Cellular Processes > Cell motility

Genes:
  L2BLST_00759: type III secretion system protein [K02409]
  L2BLST_00758: hypothetical protein [K02411]
  L2BLST_00757: type III secretion system ATPase [K02412; EC 7.4.2.8]
  L2BLST_00706: type III secretion system protein [K02417]
  L2BLST_00063: type III secretion system protein [K02400]
  L2BLST_00645: RNA polymerase sigma factor [K03086]
  L2BLST_00639: RNA polymerase factor sigma-54 [K03092]
  L2BLST_00064: RNA polymerase sigma factor sigma-28 [K02405]
